One subsystem of SRR9275420.asm1 (Gibbons-Lab/2021_microbiome_course_data), a genome-scale metabolic model of an organism or community that the file does not name: 4 reactions and 3 genes.
The model file names no subsystems; reactions are grouped by the subsystem or pathway that their identifiers have in BiGG, VMH, KEGG or MetaCyc, so a group may be only a fragment of its pathway.

- H2O + Thiamin monophosphate -> Phosphate + Thiamin in the cytosol. Thiamin phosphatase (EC 3.1.3.2), no gene assigned.
- ATP + Thiamin -> AMP + H+ + Thiamine diphosphate in the cytosol. Thiamine diphosphokinase (EC 2.7.6.2), encoded by k141_21_170.
- H2O + Thiamin -> 4-Amino-5-hydroxymethyl-2-methylpyrimidine + 4-Methyl-5-(2-hydroxyethyl)-thiazole + H+ in the cytosol. Thiaminase (EC 3.5.99.2), encoded by k141_13_13.
- L-Cysteine + 1-deoxy-D-xylulose + Oxidized ferredoxin + L-Tyrosine -> 4-Hydroxy-benzyl alcohol + 4-Methyl-5-(2-hydroxyethyl)-thiazole + CO2 + Reduced ferredoxin + H2O + 2 H+ + Ammonium + Pyruvate in the cytosol. Thiazole synthesis from xylulose, encoded by k141_8_106.

Genes: k141_8_106, k141_21_170, k141_13_13

Subsystem: Thiamine metabolism